Beta oxidation of di-unsaturated fatty acids (n-6) (peroxisomal) in Homo sapiens
Subsystem of ecModel (SysBioChalmers/EnzymeConstrained_humanModels), a genome-scale metabolic model of Homo sapiens. It holds 29 reactions and 11 genes.

- linoleoyl-CoA + O2 => pmet_HMR_3301 in the peroxisome. (arm), encoded by ACOX3 or ACOX1.
- 12.8601 prot_O15254 [extracellular] + pmet_HMR_3301 [peroxisome] => H2O2 [peroxisome] + trans,cis,cis-2,9,12-octadecatrienoyl-CoA [peroxisome]. (No1), encoded by ACOX3.
- H2O [peroxisome] + trans,cis,cis-2,9,12-octadecatrienoyl-CoA [peroxisome] + 1.5288e-07 prot_P40939 [extracellular] + 1.5288e-07 prot_Q08426 [extracellular] + 1.5288e-07 prot_O75521 [extracellular] + 1.5288e-07 prot_P42126 [extracellular] => (3S)-3-hydroxylinoleoyl-CoA [peroxisome]. (No1), encoded by HADHA and EHHADH and ECI1 and ECI2.
- (3S)-3-hydroxylinoleoyl-CoA [peroxisome] + NAD+ [peroxisome] + 1.5288e-07 prot_Q08426 [extracellular] + 1.5288e-07 prot_P09110 [extracellular] + 1.5288e-07 prot_P51659 [extracellular] => 3-oxolinoleoyl-CoA [peroxisome] + H+ [peroxisome] + NADH [peroxisome]. (No1), encoded by ACAA1 and EHHADH and HSD17B4.
- 3-oxolinoleoyl-CoA [peroxisome] + CoA [peroxisome] + 1.8769e-05 prot_P09110 [extracellular] + 1.8769e-05 prot_Q9ULV0 [extracellular] => acetyl-CoA [peroxisome] + cis,cis-palmito-7,10-dienoyl-CoA [peroxisome]. (No1), encoded by ACAA1 and MYO5B.
- cis,cis-palmito-7,10-dienoyl-CoA + O2 => pmet_HMR_3306 in the peroxisome. (arm), encoded by ACOX3 or ACOX1.
- 12.8601 prot_O15254 [extracellular] + pmet_HMR_3306 [peroxisome] => H2O2 [peroxisome] + trans,cis,cis-2,7,10-hexadecatrienoyl-CoA [peroxisome]. (No1), encoded by ACOX3.
- H2O [peroxisome] + trans,cis,cis-2,7,10-hexadecatrienoyl-CoA [peroxisome] + 1.5288e-07 prot_P40939 [extracellular] + 1.5288e-07 prot_Q08426 [extracellular] + 1.5288e-07 prot_O75521 [extracellular] + 1.5288e-07 prot_P42126 [extracellular] => (3S)-3-hydroxy-cis,cis-palmito-7,10-dienoyl-CoA [peroxisome]. (No1), encoded by HADHA and EHHADH and ECI1 and ECI2.
- (3S)-3-hydroxy-cis,cis-palmito-7,10-dienoyl-CoA [peroxisome] + NAD+ [peroxisome] + 1.5288e-07 prot_Q08426 [extracellular] + 1.5288e-07 prot_P09110 [extracellular] + 1.5288e-07 prot_P51659 [extracellular] => 3-oxo-cis,cis-7,10-hexadecadienoyl-CoA [peroxisome] + H+ [peroxisome] + NADH [peroxisome]. (No1), encoded by ACAA1 and EHHADH and HSD17B4.
- 3-oxo-cis,cis-7,10-hexadecadienoyl-CoA [peroxisome] + CoA [peroxisome] + 1.8769e-05 prot_P09110 [extracellular] + 1.8769e-05 prot_Q9ULV0 [extracellular] => acetyl-CoA [peroxisome] + cis,cis-myristo-5,8-dienoyl-CoA [peroxisome]. (No1), encoded by ACAA1 and MYO5B.
- cis,cis-myristo-5,8-dienoyl-CoA + O2 => pmet_HMR_3311 in the peroxisome. (arm), encoded by ACOX3 or ACOX1.
- 12.8601 prot_O15254 [extracellular] + pmet_HMR_3311 [peroxisome] => H2O2 [peroxisome] + trans-2-cis,cis-5,8-tetradecatrienoyl-CoA [peroxisome]. (No1), encoded by ACOX3.
- H2O [peroxisome] + trans-2-cis,cis-5,8-tetradecatrienoyl-CoA [peroxisome] + 1.5288e-07 prot_P40939 [extracellular] + 1.5288e-07 prot_Q08426 [extracellular] + 1.5288e-07 prot_O75521 [extracellular] + 1.5288e-07 prot_P42126 [extracellular] => 3(S)-hydroxy-(5Z,8Z)-tetradecadienoyl-CoA [peroxisome]. (No1), encoded by HADHA and EHHADH and ECI1 and ECI2.
- 3(S)-hydroxy-(5Z,8Z)-tetradecadienoyl-CoA [peroxisome] + NAD+ [peroxisome] + 1.5288e-07 prot_Q08426 [extracellular] + 1.5288e-07 prot_P09110 [extracellular] + 1.5288e-07 prot_P51659 [extracellular] => 3-oxo-cis,cis-5,8-tetradecadienoyl-CoA [peroxisome] + H+ [peroxisome] + NADH [peroxisome]. (No1), encoded by ACAA1 and EHHADH and HSD17B4.
- 3-oxo-cis,cis-5,8-tetradecadienoyl-CoA [peroxisome] + CoA [peroxisome] + 1.8769e-05 prot_P09110 [extracellular] + 1.8769e-05 prot_Q9ULV0 [extracellular] => acetyl-CoA [peroxisome] + cis,cis-3,6-dodecadienoyl-CoA [peroxisome]. (No1), encoded by ACAA1 and MYO5B.
- cis,cis-3,6-dodecadienoyl-CoA [peroxisome] + O2 [peroxisome] + 1.5288e-07 prot_P40939 [extracellular] + 1.5288e-07 prot_Q08426 [extracellular] + 1.5288e-07 prot_O75521 [extracellular] + 1.5288e-07 prot_P42126 [extracellular] => H2O2 [peroxisome] + trans,cis-lauro-2,6-dienoyl-CoA [peroxisome]. (No1), encoded by HADHA and EHHADH and ECI1 and ECI2.
- H2O [peroxisome] + trans,cis-lauro-2,6-dienoyl-CoA [peroxisome] + 1.5288e-07 prot_P40939 [extracellular] + 1.5288e-07 prot_Q08426 [extracellular] + 1.5288e-07 prot_O75521 [extracellular] + 1.5288e-07 prot_P42126 [extracellular] => (3S)-3-hydroxydodec-cis-6-enoyl-CoA [peroxisome]. (No1), encoded by HADHA and EHHADH and ECI1 and ECI2.
- (3S)-3-hydroxydodec-cis-6-enoyl-CoA [peroxisome] + NAD+ [peroxisome] + 1.5288e-07 prot_Q08426 [extracellular] + 1.5288e-07 prot_P09110 [extracellular] + 1.5288e-07 prot_P51659 [extracellular] => 3-oxolaur-6-cis-enoyl-CoA [peroxisome] + H+ [peroxisome] + NADH [peroxisome]. (No1), encoded by ACAA1 and EHHADH and HSD17B4.
- 12.8601 prot_Q15067 [extracellular] + pmet_HMR_3311 [peroxisome] => H2O2 [peroxisome] + trans-2-cis,cis-5,8-tetradecatrienoyl-CoA [peroxisome]. (No2), encoded by ACOX1.
- 12.8601 prot_Q15067 [extracellular] + pmet_HMR_3306 [peroxisome] => H2O2 [peroxisome] + trans,cis,cis-2,7,10-hexadecatrienoyl-CoA [peroxisome]. (No2), encoded by ACOX1.
- 12.8601 prot_Q15067 [extracellular] + pmet_HMR_3301 [peroxisome] => H2O2 [peroxisome] + trans,cis,cis-2,9,12-octadecatrienoyl-CoA [peroxisome]. (No2), encoded by ACOX1.
- 4-cis-decenoyl-CoA => pmet_HMR_3321 in the peroxisome. (arm), encoded by ACOX3 or ACOX1.
- 12.8601 prot_O15254 [extracellular] + pmet_HMR_3321 [peroxisome] => 2-trans-4-cis-decadienoyl-CoA [peroxisome] + 2 H+ [peroxisome]. (No1), encoded by ACOX3.
- 2-trans-4-cis-decadienoyl-CoA + NAD+ => pmet_HMR_3322 in the peroxisome. (arm), encoded by DECR1 or DECR2.
- 6.4094e-05 prot_Q16698 [extracellular] + pmet_HMR_3322 [peroxisome] => H+ [peroxisome] + NADH [peroxisome] + trans-3-decenoyl-CoA [peroxisome]. (No1), encoded by DECR1.
- trans-3-decenoyl-CoA [peroxisome] + 1.5288e-07 prot_P40939 [extracellular] + 1.5288e-07 prot_Q08426 [extracellular] + 1.5288e-07 prot_O75521 [extracellular] + 1.5288e-07 prot_P42126 [extracellular] => (2E)-decenoyl-CoA [peroxisome]. (reversible) (No1), encoded by HADHA and EHHADH and ECI1 and ECI2.
- (2E)-decenoyl-CoA [peroxisome] + 1.5288e-07 prot_P40939 [extracellular] + 1.5288e-07 prot_Q08426 [extracellular] + 1.5288e-07 prot_O75521 [extracellular] + 1.5288e-07 prot_P42126 [extracellular] => trans-3-decenoyl-CoA [peroxisome]. (No1), encoded by HADHA and EHHADH and ECI1 and ECI2.
- 6.4094e-05 prot_Q9NUI1 [extracellular] + pmet_HMR_3322 [peroxisome] => H+ [peroxisome] + NADH [peroxisome] + trans-3-decenoyl-CoA [peroxisome]. (No2), encoded by DECR2.
- 12.8601 prot_Q15067 [extracellular] + pmet_HMR_3321 [peroxisome] => 2-trans-4-cis-decadienoyl-CoA [peroxisome] + 2 H+ [peroxisome]. (No2), encoded by ACOX1.

Genes: ACOX3, ACOX1, HADHA, EHHADH, ECI1, ECI2, ACAA1, HSD17B4, MYO5B, DECR1, DECR2